One subsystem of Path2Models BMID000000140648, a genome-scale metabolic model of Rickettsia amblyommii (strain GAT-30V): 7 reactions and 1 gene.
The model assigns no subsystems; reactions are grouped by the KEGG pathway of their KEGG reaction, so a group may be only a fragment of its pathway. Arrows are two-way because the pipeline did not curate directions.

1. L-tyrosine:2-oxoglutarate aminotransferase, EC 2.6.1.1, 2.6.1.5, 2.6.1.57, 2.6.1.9
   2-oxoglutarate + L-tyrosine zwitterion <-> 3-(4-hydroxyphenyl)pyruvate + L-glutamate  (intracellular)
   Genes: MCE_01270

2. L-Tyrosine:oxygen oxidoreductase (deaminating), EC 1.4.3.2
   H(+) + H2O + dioxygen + L-tyrosine zwitterion <-> H(+) + NH4(+) + 3-(4-hydroxyphenyl)pyruvate + hydrogen peroxide  (intracellular)
   Genes: MCE_01270

3. L-tyrosine:pyruvate aminotransferase, EC 2.6.1.58
   pyruvate + L-tyrosine zwitterion <-> 3-(4-hydroxyphenyl)pyruvate + L-alanine zwitterion  (intracellular)
   Genes: MCE_01270

4. L-phenylalanine:pyruvate aminotransferase, EC 2.6.1.58
   pyruvate + L-phenylalanine <-> keto-phenylpyruvate + L-alanine zwitterion  (intracellular)
   Genes: MCE_01270

5. L-Phenylalanine:2-oxoglutarate aminotransferase, EC 2.6.1.1, 2.6.1.24, 2.6.1.42, 2.6.1.5, 2.6.1.57, 2.6.1.58, 2.6.1.60, 2.6.1.7, 2.6.1.9
   2-oxoglutarate + L-phenylalanine <-> keto-phenylpyruvate + L-glutamate  (intracellular)
   Genes: MCE_01270

6. L-phenylalanine:NAD+ oxidoreductase (deaminating), EC 1.4.1.20, 1.4.1.9
   H2O + NAD(+) + L-phenylalanine <-> H(+) + NADH(2-) + NH4(+) + keto-phenylpyruvate  (intracellular)
   Genes: MCE_01270

7. L-Phenylalanine:oxygen oxidoreductase (deaminating), EC 1.4.3.2
   H2O + dioxygen + L-phenylalanine <-> NH4(+) + keto-phenylpyruvate + hydrogen peroxide  (intracellular)
   Genes: MCE_01270

Subsystem: Phenylalanine, tyrosine and tryptophan biosynthesis